A KEGG organism pathway
Organism: Maribacter litopenaei (Prokaryotes > Bacteria > Bacteroidota > Maribacter)
Projected from a reference pathway through KEGG orthologs, so not all of it need apply to this organism.
Only part of this genome's gene assignments is listed here.

Reactions
  dUTP => dUMP. dUTP + H2O <=> dUMP + Diphosphate (R02100, EC 3.6.1.23). Catalysed by dUTP diphosphatase: dut (NYZ99_20455).
  dUMP => dTMP. dUMP + 5,10-Methylenetetrahydrofolate <=> Dihydrofolate + dTMP (R02101, EC 2.1.1.45). Catalysed by thymidylate synthase: NYZ99_14930.
  IMP => Inosine. IMP + H2O <=> Inosine + Orthophosphate (R01126, EC 3.1.3.5). Catalysed by 5'/3'-nucleotidase: surE (NYZ99_16955).
  AMP => Adenosine. AMP + H2O <=> Adenosine + Orthophosphate (R00183, EC 3.1.3.5). Catalysed by 5'/3'-nucleotidase: surE.
  UMP <=> UDP. ATP + UMP <=> ADP + UDP (R00158, EC 2.7.4.22). Catalysed by uridylate kinase: pyrH (NYZ99_02725).
  GMP => Guanosine. GMP + H2O <=> Guanosine + Orthophosphate (R01227, EC 3.1.3.5). Catalysed by 5'/3'-nucleotidase: surE.
  Adenine <=> AMP. AMP + Diphosphate <=> Adenine + 5-Phospho-alpha-D-ribose 1-diphosphate (R00190, EC 2.4.2.7). Catalysed by adenine phosphoribosyltransferase: NYZ99_05035.
  dGTP => Deoxyguanosine. dGTP + H2O <=> Deoxyguanosine + Triphosphate (R01856, EC 3.1.5.1). Catalysed by dGTPase: dgt (NYZ99_00440).
  dGMP => Deoxyguanosine. dGMP + H2O <=> Deoxyguanosine + Orthophosphate (R01968, EC 3.1.3.5). Catalysed by 5'/3'-nucleotidase: surE.
  Uracil => UMP. UMP + Diphosphate <=> Uracil + 5-Phospho-alpha-D-ribose 1-diphosphate (R00966, EC 2.4.2.9). Catalysed by uracil phosphoribosyltransferase: upp (NYZ99_16365).
  UMP => Uridine. UMP + H2O <=> Uridine + Orthophosphate (R00963, EC 3.1.3.5). Catalysed by 5'/3'-nucleotidase: surE.
  Uridine => UMP. ATP + Uridine <=> ADP + UMP (R00964, EC 2.7.1.48). Catalysed by uridine kinase: udk (NYZ99_06780), NYZ99_09215.
  Uridine => UMP. GTP + Uridine <=> GDP + UMP (R00968, EC 2.7.1.48). Catalysed by uridine kinase: udk, NYZ99_09215.
  CMP => Cytidine. CMP + H2O <=> Cytidine + Orthophosphate (R00511, EC 3.1.3.5). Catalysed by 5'/3'-nucleotidase: surE.
  Cytidine => CMP. ATP + Cytidine <=> ADP + CMP (R00513, EC 2.7.1.48). Catalysed by uridine kinase: udk, NYZ99_09215.
  CMP <=> CDP. ATP + CMP <=> ADP + CDP (R00512, EC 2.7.4.25). Catalysed by CMP/dCMP kinase: cmk (NYZ99_12830).
  Cytidine => CMP. GTP + Cytidine <=> GDP + CMP (R00517, EC 2.7.1.48). Catalysed by uridine kinase: udk, NYZ99_09215.
  dUMP => Deoxyuridine. dUMP + H2O <=> Deoxyuridine + Orthophosphate (R02102, EC 3.1.3.5). Catalysed by 5'/3'-nucleotidase: surE.
  dCMP => Deoxycytidine. dCMP + H2O <=> Deoxycytidine + Orthophosphate (R01664, EC 3.1.3.5). Catalysed by 5'/3'-nucleotidase: surE.
  Deoxycytidine => dCMP. ATP + Deoxycytidine <=> ADP + dCMP (R01666, EC 2.7.1.74). Catalysed by deoxyadenosine/deoxycytidine kinase: NYZ99_14855.
  dCMP <=> dCDP. ATP + dCMP <=> ADP + dCDP (R01665, EC 2.7.4.25). Catalysed by CMP/dCMP kinase: cmk.
  dTMP => Thymidine. dTMP + H2O <=> Thymidine + Orthophosphate (R01569, EC 3.1.3.5). Catalysed by 5'/3'-nucleotidase: surE.
  Xanthosine 5'-phosphate => Xanthosine. Xanthosine 5'-phosphate + H2O <=> Xanthosine + Orthophosphate (R02719, EC 3.1.3.5). Catalysed by 5'/3'-nucleotidase: surE.
  2'-Deoxyinosine 5'-phosphate => Deoxyinosine. 2'-Deoxyinosine 5'-phosphate + H2O <=> Deoxyinosine + Orthophosphate (R12958, EC 3.1.3.5). Catalysed by 5'/3'-nucleotidase: surE.
  dAMP => Deoxyadenosine. dAMP + H2O <=> Deoxyadenosine + Orthophosphate (R02088, EC 3.1.3.5). Catalysed by 5'/3'-nucleotidase: surE.
  Deoxyadenosine => dAMP. ATP + Deoxyadenosine <=> ADP + dAMP (R02089, EC 2.7.1.76). Catalysed by deoxyadenosine/deoxycytidine kinase: NYZ99_14855.

Name of this pathway: Nucleotide metabolism - Maribacter litopenaei
KEGG pathway mlio01232
Class: Pathway map
